L-methionine biosynthesis II (plants) in an organism or community that the file does not name
Subsystem of output_orthofinder_from_UTI89 (PaulineGHG/aucomana), a genome-scale metabolic model of an organism or community that the file does not name. It holds 4 reactions and 6 genes.

- L-homoserine + ATP => H+ + O-phospho-L-homoserine + ADP in the cytosol. homoserine kinase, encoded by (LF82_1832) or (LF82_2260).
- L-cysteine + O-phospho-L-homoserine => L-cystathionine + phosphate in the cytosol. cystathionine gamma-synthase, encoded by LF82_1318.
- L-cystathionine => 2-aminoprop-2-enoate + L-homocysteine in the cytosol. beta-cystathionase, encoded by (LF82_449) or (LF82_1319).
- 5-methyltetrahydropteroyl tri-L-glutamate + L-homocysteine => tetrahydropteroyl tri-L-glutamate + L-methionine in the cytosol. 5-methyltetrahydropteroyltriglutamate-- homocysteine methyltransferase, encoded by LF82_1320.

Genes: LF82_1318, LF82_1320, LF82_1832, LF82_2260, LF82_449, LF82_1319